One subsystem of Shen2019 (dwgoblue/SCOOTI), a genome-scale metabolic model of Homo sapiens: 11 reactions and 16 genes.

- Cys-Gly + H2O → L-Cysteine + Glycine in the cytosol. alanyl aminopeptidase (cys-gly) (EC 3.4.11.1, 3.4.11.2, 3.4.11.23), encoded by ANPEP.
- ATP + L-Cysteine + L-Glutamate → ADP + gamma-L-Glutamyl-L-cysteine + H+ + Phosphate in the cytosol. gamma-glutamylcysteine synthetase (EC 6.3.2.2), encoded by GCLC and GCLM.
- ATP + gamma-L-Glutamyl-L-cysteine + Glycine → ADP + Reduced glutathione + H+ + Phosphate in the cytosol. glutathione synthetase (EC 6.3.2.3), encoded by GSS.
- 2 Reduced glutathione + Hydrogen peroxide ⇌ Oxidized glutathione + 2 H2O in the cytosol. glutathione peroxidase, encoded by PRDX2 or PRDX1 or GPX2 or GPX1 or PRDX1 or GPX1 or PRDX1 or PRDX2 or GPX4 or PRDX2.
- ATP [cytosol] + Reduced glutathione [cytosol] + H2O [cytosol] ⇌ ADP [cytosol] + Reduced glutathione [mitochondrion] + H+ [cytosol] + Phosphate [cytosol]. Glutathione transport into mitochondria, no gene assigned.
- 2 Reduced glutathione + Hydrogen peroxide ⇌ Oxidized glutathione + 2 H2O in the mitochondrion. glutathione peroxidase, mitochondria (EC 1.11.1.9), encoded by PRDX3 or GPX4 or PRDX3.
- L-Alanine [cytosol] + Reduced glutathione [cytosol] → Cys-Gly [extracellular space] + 5-L-Glutamyl-L-alanine [extracellular space]. g-glutamyltransferase (e), encoded by GGT3P or GGT1 or GGT1 or GGT1.
- Cys-Gly + H2O → L-Cysteine + Glycine in the extracellular space. alanyl aminopeptidase (cys-gly) (e) (EC 3.4.11.1, 3.4.11.2, 3.4.11.23), encoded by ANPEP.
- 5-L-Glutamyl-L-alanine [extracellular space] → 5-Oxoproline [cytosol] + L-Alanine [cytosol]. gamma-glutamylcyclotransferase, encoded by GGCT.
- 5-Oxoproline + ATP + 2 H2O → ADP + L-Glutamate + H+ + Phosphate in the cytosol. 5-Oxoproline amidohydrolase (ATP-hydrolysing) (ir), encoded by OPLAH.
- 2 Reduced glutathione + Hydrogen peroxide ⇌ Oxidized glutathione + 2 H2O in the extracellular space. glutathione peroxidase (e) (EC 1.11.1.9), encoded by GPX3 or GPX6.

Subsystem: Glutathione Metabolism